AGORA2 Campylobacter coli 202 04: Vitamin B12 metabolism
Organism: Campylobacter coli 202 04
10 reactions and 1 gene.

1. Cobinamide adenyltransferase (CBIAT), EC 2.5.1.17
   ATP + Cobinamide + H+ ⇌ Adenosyl cobinamide + triphosphate(5-)  (cytosol)

2. Adenosyl cobinamide kinase (ADOCBIK), EC 2.7.1.156
   Adenosyl cobinamide + ATP → Adenosyl cobinamide phosphate + ADP + H+  (cytosol)

3. Adenosyl cobinamide phosphate guanyltransferase (ACBIPGT), EC 2.7.1.156
   Adenosyl cobinamide phosphate + GTP + H+ → Adenosine-GDP-cobinamide + Diphosphate  (cytosol)

4. Adenosylcobalamin 5-phosphate synthase (ADOCBLS), EC 3.1.3.73
   Adenosine-GDP-cobinamide + N1-(alpha-D-ribosyl)-5,6-dimethylbenzimidazole → Adenosylcobalamin + GMP + H+  (cytosol)

5. Oxygen Independent coproporphyrinogen-III oxidase (CPPPGO2), EC 1.3.99.22
   2 S-Adenosyl-L-methionine + Coproporphyrinogen III → 2 CO2 + 2 5-Deoxyadenosine + 2 L-methionine + Protoporphyrinogen IX  (cytosol)
   Genes: CCO69_RS02670

6. protoporphyrinogen oxidase (anaerobic) (PPPGO3), EC 1.3.3.4
   3 Fumarate + Protoporphyrinogen IX → Protoporphyrin + 3 Succinate  (cytosol)

7. alpha-ribazole 5-phosphate phosphatase (RZ5PP), EC 3.1.3.-
   N1-(5-Phospho-alpha-D-ribosyl)-5,6-dimethylbenzimidazole + H2O → phosphate + N1-(alpha-D-ribosyl)-5,6-dimethylbenzimidazole  (cytosol)

8. uroporphyrinogen methyltransferase (UPP3MT), EC 2.1.1.107
   2 S-Adenosyl-L-methionine + Uroporphyrinogen III → 2 S-Adenosyl-L-homocysteine + dihydrosirohydrochlorin + H+  (cytosol)

9. sirohydrochlorin dehydrogenase (NAD) (SHCHD2), EC 1.3.1.76, 2.1.1.107
   dihydrosirohydrochlorin + NAD+ → H+ + NADH + sirohydrochlorin  (cytosol)

10. sirohydrochlorin ferrochelatase (SHCHF), EC 2.1.1.107, 1.3.1.76, 4.99.1.4
   Fe2+ + sirohydrochlorin → 3 H+ + Siroheme  (cytosol)